alpha-Linolenic acid metabolism in Anaerococcus prevotii (strain ATCC 9321 / DSM 20548 / JCM 6508 / PC1)
Subsystem of Path2Models BMID000000141722, a genome-scale metabolic model of Anaerococcus prevotii (strain ATCC 9321 / DSM 20548 / JCM 6508 / PC1). It holds 3 reactions and 2 genes.
The model assigns no subsystems; reactions are grouped by the KEGG pathway of their KEGG reaction, so a group may be only a fragment of its pathway. Arrows are two-way because the pipeline did not curate directions.

1. R07897 (MNXR17656_i), EC 4.2.1.17, 4.2.1.74
   H2O + OPC4-trans-2-enoyl-CoA <-> OPC4-3-hydroxyacyl-CoA  (intracellular)
   Genes: MetaCyc_GI6D_1139_MONOMER or MetaCyc_GI6D_1414_MONOMER

2. R07889 (MNXR17648_i), EC 4.2.1.17, 4.2.1.74
   H2O + OPC8-trans-2-enoyl-CoA <-> OPC8-3-hydroxyacyl-CoA  (intracellular)
   Genes: MetaCyc_GI6D_1139_MONOMER or MetaCyc_GI6D_1414_MONOMER

3. R07893 (MNXR17652_i), EC 4.2.1.17, 4.2.1.74
   H2O + OPC6-trans-2-enoyl-CoA <-> OPC6-3-hydroxyacyl-CoA  (intracellular)
   Genes: MetaCyc_GI6D_1139_MONOMER or MetaCyc_GI6D_1414_MONOMER

Genes: MetaCyc_GI6D_1139_MONOMER, MetaCyc_GI6D_1414_MONOMER